pstv7 (gregmedlock/psy_recon): Streptomycin biosynthesis
Organism: an organism or community that the file does not name
3 reactions and 3 genes.

1. dTDP-4-dehydrorhamnose reductase, EC 1.1.1.133
   dTDP-rhamnose + NADP <=> dTDP-4-oxo-L-rhamnose + H+ + NADPH  (cytosol)
   Genes: PSPTO_1080

2. dTDP-4-dehydrorhamnose 3,5-epimerase, EC 5.1.3.13
   dTDP-4-oxo-6-deoxy-D-glucose <=> dTDP-4-oxo-L-rhamnose  (cytosol)
   Genes: PSPTO_1077

3. dTDPglucose 4,6-dehydratase, EC 4.2.1.46
   dTDPglucose => dTDP-4-oxo-6-deoxy-D-glucose + H2O  (cytosol)
   Genes: PSPTO_1081